One subsystem of Lactobacillus mucosae strain WCC8 (Tjmoutinho/Lactobacillus), a genome-scale metabolic model of Limosilactobacillus mucosae: 7 reactions and 6 genes.
The model file names no subsystems; reactions are grouped by the subsystem or pathway that their identifiers have in BiGG, VMH, KEGG or MetaCyc, so a group may be only a fragment of its pathway.

reaction | equation | compartment | EC | gene rule | PMID
ATP:4-amino-5-hydroxymethyl-2-methylpyrimidine 5-phosphotransferase | ATP + Toxopyrimidine ⇌ ADP + H+ + 4-Amino-5-phosphomethyl-2-methylpyrimidine | cytosol | 2.7.1.49 | 97478_._20_._peg_._970 | -
ATP:4-amino-2-methyl-5-phosphomethylpyrimidine phosphotransferase | ATP + H+ + 4-Amino-5-phosphomethyl-2-methylpyrimidine ⇌ ADP + 4-Amino-2-methyl-5-diphosphomethylpyrimidine | cytosol | 2.7.4.7 | 97478_._20_._peg_._970 | -
2-methyl-4-amino-5-hydroxymethylpyrimidine-diphosphate:4-methyl-5-(2-phosphoethyl)-thiazole 2-methyl-4-aminopyridine-5-methenyltransferase | 4-Methyl-5--2-phosphoethyl-thiazole + 4-Amino-2-methyl-5-diphosphomethylpyrimidine ⇌ PPi + Thiamine phosphate | cytosol | 2.5.1.3 | 97478_._20_._peg_._969 | -
ATP:thiamin-phosphate phosphotransferase | ATP + H+ + Thiamine phosphate ⇌ ADP + TPP | cytosol | 2.7.4.16 | 97478_._20_._peg_._686 | -
ATP:thiamine diphosphotransferase | ATP + Thiamin ⇌ AMP + TPP + H+ | cytosol | 2.7.6.2 | 97478_._20_._peg_._1645 | -
1-Deoxy-D-xylulose-5-phosphate pyruvate-lyase (carboxylating) | Pyruvate + H+ + Glyceraldehyde3-phosphate → CO2 + 1-deoxy-D-xylulose5-phosphate | cytosol | 2.2.1.7 | 97478_._20_._peg_._883 | -
ATP:4-methyl-5-(2-hydroxyethyl)-thiazole 2-phosphotransferase | ATP + 4-Methyl-5--2-hydroxyethyl-thiazole ⇌ ADP + H+ + 4-Methyl-5--2-phosphoethyl-thiazole | cytosol | 2.7.1.50 | 97478_._20_._peg_._971 | -

Genes: 97478_._20_._peg_._969, 97478_._20_._peg_._970, 97478_._20_._peg_._1645, 97478_._20_._peg_._883, 97478_._20_._peg_._971, 97478_._20_._peg_._686

Subsystem: Thiamine metabolism